inosine-5'-phosphate biosynthesis I in an organism or community that the file does not name
Subsystem of iMb5G_B1 (SBRG/bigg_models_data), a genome-scale metabolic model of an organism or community that the file does not name. It holds 6 reactions and 5 genes.

1. phosphoribosylaminoimidazole carboxylase, EC 6.3.4.18
   ATP + bicarbonate + 5-amino-1-(5-phospho-D-ribosyl)imidazole → 2 H+ + phosphate + ADP + N5-carboxyaminoimidazole ribonucleotide  (cytoplasm)
   Genes: METBU_RS0109170

2. carboxyaminoimidazole ribonucleotide mutase, EC 5.4.99.18
   N5-carboxyaminoimidazole ribonucleotide → 5-amino-1-(5-phospho-D-ribosyl)imidazole-4-carboxylate  (cytoplasm)
   Genes: METBU_RS0109175

3. phosphoribosylaminoimidazole-succinocarboxamide synthase, EC 6.3.2.6
   ATP + L-aspartate + 5-amino-1-(5-phospho-D-ribosyl)imidazole-4-carboxylate → H+ + phosphate + ADP + 5'-phosphoribosyl-4-(N-succinocarboxamide)-5-aminoimidazole  (cytoplasm)
   Genes: METBU_RS0114645

4. adenylosuccinate lyase, EC 4.3.2.2
   5'-phosphoribosyl-4-(N-succinocarboxamide)-5-aminoimidazole → fumarate + aminoimidazole carboxamide ribonucleotide  (cytoplasm)
   Genes: METBU_RS0100410

5. phosphoribosylaminoimidazolecarboxamide formyltransferase, EC 2.1.2.3
   10-formyl-tetrahydrofolate + aminoimidazole carboxamide ribonucleotide → tetrahydrofolate + phosphoribosyl-formamido-carboxamide  (cytoplasm)
   Genes: METBU_RS0102600

6. imp cyclohydrolase, EC 3.5.4.10
   phosphoribosyl-formamido-carboxamide → H2O + IMP  (cytoplasm)
   Genes: METBU_RS0102600